molybdenum cofactor biosynthesis in Sphingomonas sp.
Subsystem of Sphingomonas_sp__MAG_02__testmultiplegenomes_RAST_fbamodel_SEED_model (TheMEMOLab/SalmonMicrobialGenomeAtlas_SMGA), a genome-scale metabolic model of Sphingomonas sp.. It holds 3 reactions and 3 genes.
The model file names no subsystems; reactions are grouped by the subsystem or pathway that their identifiers have in BiGG, VMH, KEGG or MetaCyc, so a group may be only a fragment of its pathway.

- PPi + Carboxyadenylated-MPT-synthases -> ATP + MPT Synthases in the cytosol_0. adenylyltransferase and sulfurtransferase MOCS3 (EC 2.7.7.80), encoded by Sphingomonas_sp._MAG_02__testmultiplegenomes.RAST.CDS.1698.
- Molybdopterin + 2 MPT Synthases -> H2O + 8-amino-2,12,12-trihydroxy-4,4a,5a,6,9,10,11,11a,12,12a-decahydro-[1,3,2]dioxaphosphinino[4',5':5,6]pyrano[3,2-g]pteridine 2-oxide + 2 Thiocarboxylated-MPT-synthases in the cytosol_0. thiocarboxylated molybdopterin synthase cyclic pyranopterin monophosphate sulfurtransferase (EC 2.8.1.12), encoded by Sphingomonas_sp._MAG_02__testmultiplegenomes.RAST.CDS.2973.
- S-Adenosyl-L-methionine + GTP + A(H2) <-> L-Methionine + H+ + 5'-Deoxyadenosine + an oxidized electron carrier + (8S)-3',8-cyclo-7,8-dihydroguanosine 5'-triphosphate in the cytosol_0. rxn45425_c0 (EC 4.1.99.22), encoded by Sphingomonas_sp._MAG_02__testmultiplegenomes.RAST.CDS.1436.